Eubacterium biforme DSM 3989 (cgj-tang/MAMBO_MCMC_run): Tyrosine, Tryptophan, and Phenylalanine Metabolism
Organism: Holdemanella biformis DSM 3989
13 reactions and 14 genes.
The model file names no subsystems; reactions are grouped by the subsystem or pathway that their identifiers have in BiGG, VMH, KEGG or MetaCyc, so a group may be only a fragment of its pathway.

1. 3-deoxy-D-arabino-heptulosonate 7-phosphate synthetase (DDPA), EC 4.1.2.15
   D-Erythrose 4-phosphate + Water + Phosphoenolpyruvate → 2-Dehydro-3-deoxy-D-arabino-heptonate 7-phosphate + hydrogenphosphate  (cytosol)
   Genes: 0000000.0.peg.1215 and 0000000.0.peg.1986

2. 3-dehydroquinate synthase (DHQS), EC 4.2.3.4
   2-Dehydro-3-deoxy-D-arabino-heptonate 7-phosphate → 3-Dehydroquinate + hydrogenphosphate  (cytosol)
   Genes: 0000000.0.peg.669

3. 3-dehydroquinate dehydratase, irreversible (DHQTi), EC 4.2.1.10
   3-Dehydroquinate → 3-Dehydroshikimate + Water  (cytosol)
   Genes: 0000000.0.peg.940

4. shikimate dehydrogenase (SHK3Dr), EC 1.1.1.25
   3-Dehydroshikimate + proton + Nicotinamide adenine dinucleotide phosphate - reduced ⇌ Nicotinamide adenine dinucleotide phosphate + Shikimate  (cytosol)
   Genes: 0000000.0.peg.945 or 0000000.0.peg.950

5. shikimate kinase (SHKK), EC 2.7.1.71
   ATP + Shikimate → ADP + proton + Shikimate 5-phosphate  (cytosol)
   Genes: 518637.5.peg.950

6. 3-phosphoshikimate 1-carboxyvinyltransferase (PSCVT), EC 2.5.1.19
   Phosphoenolpyruvate + Shikimate 5-phosphate ⇌ 5-O-(1-Carboxyvinyl)-3-phosphoshikimate + hydrogenphosphate  (cytosol)
   Genes: 518637.5.peg.671

7. chorismate synthase (CHORS), EC 4.2.3.5
   5-O-(1-Carboxyvinyl)-3-phosphoshikimate → chorismate + hydrogenphosphate  (cytosol)
   Genes: 518637.5.peg.670

8. chorismate mutase (CHORM), EC 5.4.99.5
   chorismate → Prephenate  (cytosol)
   Genes: 518637.5.peg.1475

9. prephenate dehydrogenase (PPND), EC 1.3.1.12
   Nicotinamide adenine dinucleotide + Prephenate → 3-(4-hydroxyphenyl)pyruvate + carbon dioxide + Nicotinamide adenine dinucleotide - reduced  (cytosol)
   Genes: 518637.5.peg.672

10. tyrosine transaminase (TYRTA), EC 2.6.1.5
   2-Oxoglutarate + L-tyrosine ⇌ 3-(4-hydroxyphenyl)pyruvate + L-glutamate(1-)  (cytosol)
   Genes: 0000000.0.peg.1474 or 0000000.0.peg.52

11. phenylalanine transaminase (PHETA1), EC 2.6.1.58
   2-Oxoglutarate + L-phenylalanine ⇌ L-glutamate(1-) + keto-phenylpyruvate  (cytosol)
   Genes: 0000000.0.peg.1474 or 0000000.0.peg.52

12. PrephenateNADP+ oxidoreductase(decarboxylating) (PPND2), EC 1.3.1.13
   Nicotinamide adenine dinucleotide phosphate + Prephenate → 3-(4-hydroxyphenyl)pyruvate + carbon dioxide + Nicotinamide adenine dinucleotide phosphate - reduced  (cytosol)
   Genes: 0000000.0.peg.672

13. prephenate dehydratase (PPNDH), EC 4.2.1.51
   proton + Prephenate → carbon dioxide + Water + keto-phenylpyruvate  (cytosol)
   Genes: 518637.5.peg.1475

Genes: 518637.5.peg.1475, 518637.5.peg.670, 0000000.0.peg.1215, 0000000.0.peg.1986, 0000000.0.peg.669, 0000000.0.peg.940, 0000000.0.peg.1474, 0000000.0.peg.52, 518637.5.peg.672, 0000000.0.peg.672, 518637.5.peg.671, 0000000.0.peg.945, 0000000.0.peg.950, 518637.5.peg.950